Path2Models BMID000000141552: Fatty acid biosynthesis
Organism: Porphyromonas gingivalis (strain ATCC BAA-308 / W83)
42 reactions and 10 genes.
The model assigns no subsystems; reactions are grouped by the KEGG pathway of their KEGG reaction, so a group may be only a fragment of its pathway. Arrows are two-way because the pipeline did not curate directions.

1. Hexadecanoyl-[acyl-carrier protein]:malonyl-CoA C-acyltransferase(decarboxylating, oxoacyl- and enoyl-reducing) (MNXR1835_i), EC 1.3.1.9, 2.3.1.86
   H(+) + NADH(2-) + trans-Hexadec-2-enoyl-[acp] <-> NAD(+) + palmitoyl-[acyl-carrier protein]  (intracellular)
   Genes: PG1416
   KEGG R04969

2. R07762 (MNXR36453_i), EC 2.3.1.179, 2.3.1.199, 2.3.1.41
   CO(2) + 3-Oxostearoyl-[acp] + holo-[acyl-carrier protein] <-> carboxyacetyl-[acyl-carrier protein] + palmitoyl-[acyl-carrier protein]  (intracellular)
   Genes: PG1764
   KEGG R07762

3. Hexadecanoyl-[acyl-carrier protein:malonyl-CoA C-acyltransferase(decarboxylating, oxoacyl- and enoyl-reducing and thioester-hydrolysing) (MNXR1836_i), EC 1.3.1.10, 2.3.1.85
   H(+) + trans-Hexadec-2-enoyl-[acp] + NADPH <-> NADP(+) + palmitoyl-[acyl-carrier protein]  (intracellular)
   Genes: PG1416
   KEGG R04970

4. R07763 (MNXR192_i), EC 1.1.1.100
   H(+) + 3-Oxostearoyl-[acp] + NADPH <-> 3-Hydroxyoctadecanoyl-[acp] + NADP(+)  (intracellular)
   Genes: PG1239
   KEGG R07763

5. (3R)-3-Hydroxypalmitoyl-[acyl-carrier-protein]:NADP+ oxidoreductase (MNXR190_i), EC 1.1.1.100, 2.3.1.85, 2.3.1.86
   H(+) + 3-oxopalmitoyl-[acyl-carrier protein] + NADPH <-> (3R)-3-Hydroxypalmitoyl-[acyl-carrier protein] + NADP(+)  (intracellular)
   Genes: PG1239
   KEGG R04543

6. (3R)-3-Hydroxypalmitoyl-[acyl-carrier-protein] hydro-lyase (MNXR146_i), EC 2.3.1.85, 2.3.1.86, 4.2.1.59, 4.2.1.61
   H2O + trans-Hexadec-2-enoyl-[acp] <-> (3R)-3-Hydroxypalmitoyl-[acyl-carrier protein]  (intracellular)
   Genes: PG0071
   KEGG R04544

7. (3R)-3-Hydroxytetradecanoyl-[acyl-carrier-protein]:NADP+ oxidoreductase (MNXR188_i), EC 1.1.1.100, 2.3.1.85, 2.3.1.86
   H(+) + 3-Oxotetradecanoyl-[acp] + NADPH <-> (3R)-3-Hydroxytetradecanoyl-[acyl-carrier protein] + NADP(+)  (intracellular)
   Genes: PG1239
   KEGG R04566

8. (3R)-3-Hydroxypalmitoyl-[acyl-carrier-protein] hydro-lyase (MNXR144_i), EC 2.3.1.85, 2.3.1.86, 4.2.1.59, 4.2.1.61
   H2O + trans-Tetradec-2-enoyl-[acp] <-> (3R)-3-Hydroxytetradecanoyl-[acyl-carrier protein]  (intracellular)
   Genes: PG0071
   KEGG R04568

9. (3R)-3-Hydroxydodecanoyl-[acyl-carrier-protein]:NADP+ oxidoreductase (MNXR186_i), EC 1.1.1.100, 2.3.1.85, 2.3.1.86
   H(+) + 3-Oxododecanoyl-[acp] + NADPH <-> (R)-3-Hydroxydodecanoyl-[acp] + NADP(+)  (intracellular)
   Genes: PG1239
   KEGG R04964

10. (3R)-3-Hydroxybutanoyl-[acyl-carrier-protein] hydro-lyase (MNXR142_i), EC 2.3.1.85, 2.3.1.86, 4.2.1.58, 4.2.1.59, 4.2.1.60, 4.2.1.61
   H2O + trans-Dodec-2-enoyl-[acp] <-> (R)-3-Hydroxydodecanoyl-[acp]  (intracellular)
   Genes: PG0071
   KEGG R04965

11. (3R)-3-Hydroxydecanoyl-[acyl-carrier-protein]:NADP+ oxidoreductase (MNXR185_i), EC 1.1.1.100, 2.3.1.85, 2.3.1.86
   H(+) + 3-Oxodecanoyl-[acp] + NADPH <-> (3R)-3-Hydroxydecanoyl-[acyl-carrier protein] + NADP(+)  (intracellular)
   Genes: PG1239
   KEGG R04534

12. (3R)-3-Hydroxybutanoyl-[acyl-carrier-protein] hydro-lyase (MNXR141_i), EC 2.3.1.85, 2.3.1.86, 4.2.1.58, 4.2.1.59, 4.2.1.60, 4.2.1.61
   H2O + trans-Dec-2-enoyl-[acp] <-> (3R)-3-Hydroxydecanoyl-[acyl-carrier protein]  (intracellular)
   Genes: PG0071
   KEGG R04535

13. (3R)-3-Hydroxyoctanoyl-[acyl-carrier-protein]:NADP+ oxidoreductase (MNXR196_i), EC 1.1.1.100, 2.3.1.85, 2.3.1.86
   H(+) + 3-Oxooctanoyl-[acp] + NADPH <-> (3R)-3-Hydroxyoctanoyl-[acyl-carrier protein] + NADP(+)  (intracellular)
   Genes: PG1239
   KEGG R04536

14. (3R)-3-Hydroxybutanoyl-[acyl-carrier-protein] hydro-lyase (MNXR152_i), EC 2.3.1.85, 2.3.1.86, 4.2.1.58, 4.2.1.59, 4.2.1.61
   H2O + trans-Oct-2-enoyl-[acp] <-> (3R)-3-Hydroxyoctanoyl-[acyl-carrier protein]  (intracellular)
   Genes: PG0071
   KEGG R04537

15. (3R)-3-Hydroxyhexanoyl-[acyl-carrier-protein]:NADP+ oxidoreductase (MNXR195_i), EC 1.1.1.100, 2.3.1.85, 2.3.1.86
   H(+) + 3-Oxohexanoyl-[acp] + NADPH <-> (R)-3-Hydroxyhexanoyl-[acp] + NADP(+)  (intracellular)
   Genes: PG1239
   KEGG R04953

16. (3R)-3-Hydroxybutanoyl-[acyl-carrier-protein] hydro-lyase (MNXR151_i), EC 2.3.1.85, 2.3.1.86, 4.2.1.58, 4.2.1.59
   H2O + trans-Hex-2-enoyl-[acp] <-> (R)-3-Hydroxyhexanoyl-[acp]  (intracellular)
   Genes: PG0071
   KEGG R04954

17. (3R)-3-Hydroxybutanoyl-[acyl-carrier protein]:NADP+ oxidoreductase (MNXR15709_i), EC 1.1.1.100, 2.3.1.85, 2.3.1.86
   H(+) + acetoacetyl-[acyl-carrier protein] + NADPH <-> NADP(+) + (3R)-3-Hydroxybutanoyl-[acyl-carrier protein]  (intracellular)
   Genes: PG1239
   KEGG R04533

18. (3R)-3-Hydroxybutanoyl-[acyl-carrier-protein] hydro-lyase (MNXR7646_i), EC 4.2.1.58, 4.2.1.59
   H2O + But-2-enoyl-[acyl-carrier protein] <-> (3R)-3-Hydroxybutanoyl-[acyl-carrier protein]  (intracellular)
   Genes: PG0071
   KEGG R04428

19. Tetradecanoyl-[acyl-carrier protein]:malonyl-CoA C-acyltransferase(decarboxylating, oxoacyl- and enoyl-reducing and thioester-hydrolysing) (MNXR1832_i), EC 1.3.1.10, 2.3.1.85
   H(+) + trans-Tetradec-2-enoyl-[acp] + NADPH <-> NADP(+) + myristoyl-[acyl-carrier protein]  (intracellular)
   Genes: PG1416
   KEGG R04967

20. Tetradecanoyl-[acyl-carrier protein]:malonyl-CoA C-acyltransferase(decarboxylating, oxoacyl- and enoyl-reducing) (MNXR1831_i), EC 1.3.1.9, 2.3.1.86
   H(+) + NADH(2-) + trans-Tetradec-2-enoyl-[acp] <-> myristoyl-[acyl-carrier protein] + NAD(+)  (intracellular)
   Genes: PG1416
   KEGG R04966

21. Tetradecanoyl-[acyl-carrier protein]:malonyl-[acyl-carrier-protein] C-acyltransferase (decarboxylating) (MNXR36129_i), EC 2.3.1.179, 2.3.1.180, 2.3.1.41, 2.3.1.85, 2.3.1.86
   CO(2) + 3-oxopalmitoyl-[acyl-carrier protein] + holo-[acyl-carrier protein] <-> carboxyacetyl-[acyl-carrier protein] + myristoyl-[acyl-carrier protein]  (intracellular)
   Genes: PG1764
   KEGG R04968

22. Acyl-[acyl-carrier-protein]:malonyl-[acyl-carrier-protein] C-acyltransferase (decarboxylating) (MNXR36022_i), EC 2.3.1.179, 2.3.1.180, 2.3.1.41, 2.3.1.85, 2.3.1.86
   acetyl-[acyl-carrier protein] + carboxyacetyl-[acyl-carrier protein] <-> acetoacetyl-[acyl-carrier protein] + CO(2) + holo-[acyl-carrier protein]  (intracellular)
   Genes: PG2141 or PG1764
   KEGG R04355

23. acetyl-CoA:[acyl-carrier-protein] S-acetyltransferase (MNXR35617_i), EC 2.3.1.179, 2.3.1.180, 2.3.1.38, 2.3.1.41, 2.3.1.85, 2.3.1.86
   CoA + acetyl-[acyl-carrier protein] <-> acetyl-CoA(4-) + holo-[acyl-carrier protein]  (intracellular)
   Genes: PG2141
   KEGG R01624

24. dodecanoyl-[acyl-carrier-protein]:malonyl-[acyl-carrier-protein] C-acyltransferase (decarboxylating) (MNXR54913_i), EC 2.3.1.179, 2.3.1.180, 2.3.1.41, 2.3.1.85, 2.3.1.86
   CO(2) + 3-Oxotetradecanoyl-[acp] + holo-[acyl-carrier protein] <-> carboxyacetyl-[acyl-carrier protein] + a dodecanoyl-[acp]  (intracellular)
   Genes: PG1764
   KEGG R04726

25. Dodecanoyl-[acyl-carrier protein]:malonyl-CoA C-acyltransferase(decarboxylating, oxoacyl- and enoyl-reducing) (MNXR55308_i), EC 1.3.1.9, 2.3.1.86
   H(+) + NADH(2-) + trans-Dodec-2-enoyl-[acp] <-> a dodecanoyl-[acp] + NAD(+)  (intracellular)
   Genes: PG1416
   KEGG R04724

26. Dodecanoyl-[acyl-carrier protein]: malonyl-CoA C-acyltransferase(decarboxylating, oxoacyl- and enoyl-reducing and thioester-hydrolysing) (MNXR55309_i), EC 1.3.1.10, 2.3.1.85
   H(+) + trans-Dodec-2-enoyl-[acp] + NADPH <-> NADP(+) + a dodecanoyl-[acp]  (intracellular)
   Genes: PG1416
   KEGG R04725

27. Dodecanoyl-[acyl-carrier-protein] hydrolase (MNXR36855_i), EC 3.1.2.14, 3.1.2.21
   H2O + a dodecanoyl-[acp] <-> H(+) + laurate + holo-[acyl-carrier protein]  (intracellular)
   KEGG R04014

28. Decanoyl-[acyl-carrier protein]:malonyl-[acyl-carrier-protein] C-acyltransferase (decarboxylating) (MNXR36128_i), EC 2.3.1.179, 2.3.1.180, 2.3.1.41, 2.3.1.85, 2.3.1.86
   CO(2) + 3-Oxododecanoyl-[acp] + holo-[acyl-carrier protein] <-> decanoyl-[acyl-carrier protein] + carboxyacetyl-[acyl-carrier protein]  (intracellular)
   Genes: PG1764
   KEGG R04963

29. Decanoyl-[acyl-carrier protein]:malonyl-CoA C-acyltransferase(decarboxylating, oxoacyl- and enoyl-reducing) (MNXR1825_i), EC 1.3.1.9, 2.3.1.86
   H(+) + NADH(2-) + trans-Dec-2-enoyl-[acp] <-> decanoyl-[acyl-carrier protein] + NAD(+)  (intracellular)
   Genes: PG1416
   KEGG R04961

30. Decanoyl-[acyl-carrier protein]:malonyl-CoA C-acyltransferase(decarboxylating, oxoacyl- and enoyl-reducing and thioester-hydrolysing) (MNXR1826_i), EC 1.3.1.10, 2.3.1.85
   H(+) + trans-Dec-2-enoyl-[acp] + NADPH <-> decanoyl-[acyl-carrier protein] + NADP(+)  (intracellular)
   Genes: PG1416
   KEGG R04962

31. Octanoyl-[acyl-carrier protein]:malonyl-CoA C-acyltransferase(decarboxylating, oxoacyl- and enoyl-reducing and thioester-hydrolysing) (MNXR1848_i), EC 1.3.1.10, 2.3.1.85
   H(+) + trans-Oct-2-enoyl-[acp] + NADPH <-> NADP(+) + octanoyl-[acyl-carrier protein]  (intracellular)
   Genes: PG1416
   KEGG R04959

32. Hexanoyl-[acyl-carrier protein]:oxoacyl- and enoyl-reducing and thioester-hydrolysing) (MNXR1846_i), EC 1.3.1.10, 2.3.1.85
   H(+) + trans-Hex-2-enoyl-[acp] + NADPH <-> Hexanoyl-[acp] + NADP(+)  (intracellular)
   Genes: PG1416
   KEGG R04956

33. Hexanoyl-[acyl-carrier protein]:malonyl-CoA C-acyltransferase(decarboxylating, oxoacyl- and enoyl-reducing) (MNXR1845_i), EC 1.3.1.9, 2.3.1.86
   H(+) + NADH(2-) + trans-Hex-2-enoyl-[acp] <-> Hexanoyl-[acp] + NAD(+)  (intracellular)
   Genes: PG1416
   KEGG R04955

34. hexanoyl-[acyl-carrier protein]:malonyl-[acyl-carrier-protein] C-acyltransferase (decarboxylating) (MNXR36126_i), EC 2.3.1.179, 2.3.1.180, 2.3.1.41, 2.3.1.85, 2.3.1.86
   CO(2) + 3-Oxooctanoyl-[acp] + holo-[acyl-carrier protein] <-> carboxyacetyl-[acyl-carrier protein] + Hexanoyl-[acp]  (intracellular)
   Genes: PG1764
   KEGG R04957

35. Octanoyl-[acyl-carrier protein]:malonyl-[acyl-carrier-protein] C-acyltransferase (decarboxylating) (MNXR36127_i), EC 2.3.1.179, 2.3.1.180, 2.3.1.41, 2.3.1.85, 2.3.1.86
   CO(2) + 3-Oxodecanoyl-[acp] + holo-[acyl-carrier protein] <-> carboxyacetyl-[acyl-carrier protein] + octanoyl-[acyl-carrier protein]  (intracellular)
   Genes: PG1764
   KEGG R04960

36. butyryl-[acyl-carrier protein]:malonyl-[acyl-carrier-protein] C-acyltransferase (decarboxylating) (MNXR36125_i), EC 2.3.1.179, 2.3.1.180, 2.3.1.41, 2.3.1.85, 2.3.1.86
   CO(2) + 3-Oxohexanoyl-[acp] + holo-[acyl-carrier protein] <-> carboxyacetyl-[acyl-carrier protein] + Butyryl-[acp]  (intracellular)
   Genes: PG1764
   KEGG R04952

37. Butyryl-[acyl-carrier protein]:malonyl-CoA C-acyltransferase(decarboxylating, oxoacyl- and enoyl-reducing) (MNXR1843_i), EC 1.3.1.9, 2.3.1.86
   H(+) + NADH(2-) + But-2-enoyl-[acyl-carrier protein] <-> Butyryl-[acp] + NAD(+)  (intracellular)
   Genes: PG1416
   KEGG R04429

38. Butyryl-[acyl-carrier protein]:malonyl-CoA C-acyltransferase(decarboxylating, oxoacyl- and enoyl-reducing and thioester-hydrolysing) (MNXR1844_i), EC 1.3.1.10
   H(+) + But-2-enoyl-[acyl-carrier protein] + NADPH <-> Butyryl-[acp] + NADP(+)  (intracellular)
   Genes: PG1416
   KEGG R04430

39. Octanoyl-[acyl-carrier protein]:malonyl-CoA C-acyltransferase(decarboxylating, oxoacyl- and enoyl-reducing) (MNXR1847_i), EC 1.3.1.9, 2.3.1.86
   H(+) + NADH(2-) + trans-Oct-2-enoyl-[acp] <-> NAD(+) + octanoyl-[acyl-carrier protein]  (intracellular)
   Genes: PG1416
   KEGG R04958

40. R07765 (MNXR1839_i), EC 1.3.1.93
   H(+) + NADH(2-) + (2E)-Octadecenoyl-[acp] <-> Octadecanoyl-[acyl-carrier protein] + NAD(+)  (intracellular)
   Genes: PG1416
   KEGG R07765

41. Malonyl-CoA:[acyl-carrier-protein] S-malonyltransferase (MNXR35619_i), EC 2.3.1.0, 2.3.1.39, 2.3.1.85, 2.3.1.86
   CoA + carboxyacetyl-[acyl-carrier protein] <-> malonyl-CoA(5-) + holo-[acyl-carrier protein]  (intracellular)
   Genes: PG0138
   KEGG R01626

42. Palmitate:CoA ligase (AMP-forming) (MNXR2003_i), EC 6.2.1.12, 6.2.1.3
   diphosphate(3-) + AMP + palmitoyl-CoA <-> palmitate + CoA + ATP  (intracellular)
   Genes: PG1145 or PG1829 or MetaCyc_GHX8_1043_MONOMER or MetaCyc_GHX8_1655_MONOMER
   KEGG R01280